One subsystem of Gut microbiome atlas model msp_0446c, a genome-scale metabolic model of Oribacterium sinus (metagenomic species pangenome msp_0446c): 17 reactions.
The model file names no subsystems; reactions are grouped by the subsystem or pathway that their identifiers have in BiGG, VMH, KEGG or MetaCyc, so a group may be only a fragment of its pathway.

reaction | equation | compartment | EC | gene rule | PMID
L-Serine hydro-lyase (adding indoleglycerol-phosphate) | L-Serine + indol → H2O + L-Tryptophan | cytosol | 4.2.1.20 | - | -
L-Arogenate hydro-lyase (decarboxylating) | H+ + Pretyrosine → H2O + CO2 + L-Phenylalanine | cytosol | 4.2.1.51, 4.2.1.91 | - | -
Phosphoenolpyruvate:D-erythrose-4-phosphate | H2O + Phosphoenolpyruvate + D-Erythrose4-phosphate → Phosphate + H+ + DAHP | cytosol | 2.5.1.54, 4.1.2.15 | - | -
2-Dehydro-3-deoxy-D-arabino-heptonate 7-phosphate phosphate-lyase | DAHP → Phosphate + H+ + 5-Dehydroquinate | cytosol | 4.2.3.4, 4.6.1.3 | - | -
3-Dehydroquinate hydro-lyase | 5-Dehydroquinate → H2O + 3-Dehydroshikimate | cytosol | 4.2.1.10 | - | -
(1S,2R)-1-C-(indol-3-yl)glycerol 3-phosphate | Glyceraldehyde3-phosphate + indol → Indoleglycerol phosphate | cytosol | 4.1.2.8, 4.2.1.20 | - | -
ATP:shikimate 3-phosphotransferase | ATP + Shikimate → ADP + 3-phosphoshikimate | cytosol | 2.7.1.71 | - | -
Phosphoenolpyruvate:3-phosphoshikimate | Phosphoenolpyruvate + 3-phosphoshikimate ⇌ Phosphate + H+ + 5-O--1-Carboxyvinyl-3-phosphoshikimate | cytosol | 2.5.1.19 | - | -
5-O-(1-Carboxyvinyl)-3-phosphoshikimate phosphate-lyase | 5-O--1-Carboxyvinyl-3-phosphoshikimate → Phosphate + H+ + Chorismate | cytosol | 4.2.3.5 | - | -
Chorismate pyruvate-lyase (amino-accepting) | NH3 + Chorismate → H2O + Pyruvate + H+ + Anthranilate | cytosol | 4.1.3.27 | - | -
N-(5-Phospho-D-ribosyl)anthranilate:pyrophosphate | Anthranilate + PRPP → PPi + N-5-phosphoribosyl-anthranilate | cytosol | 2.4.2.18 | - | -
N-(5-Phospho-beta-D-ribosyl)anthranilate ketol-isomerase | N-5-phosphoribosyl-anthranilate ⇌ 1-(2-carboxyphenylamino)-1-deoxyribulose 5-phosphate | cytosol | 5.3.1.24 | - | -
1-(2-Carboxyphenylamino)-1-deoxy-D-ribulose-5-phosphate | H+ + 1-(2-carboxyphenylamino)-1-deoxyribulose 5-phosphate → H2O + CO2 + Indoleglycerol phosphate | cytosol | 4.1.1.48 | - | -
Chorismate pyruvate-lyase (amino-accepting) | L-Glutamine + Chorismate → Pyruvate + L-Glutamate + H+ + Anthranilate | cytosol | 4.1.3.27 | - | -
Chorismate pyruvatemutase | Chorismate → Prephenate | cytosol | 5.4.99.5 | - | -
Prephenate hydro-lyase (decarboxylating) | H+ + Prephenate → H2O + CO2 + Phenylpyruvate | cytosol | 4.2.1.51, 4.2.1.91 | - | -
Prephenate:NAD+ oxidoreductase(decarboxylating) | NAD + Prephenate → NADH + CO2 + p-hydroxyphenylpyruvate | cytosol | 1.3.1.12, 1.3.1.43, 1.3.1.52 | - | -

Subsystem: Phenylalanine, tyrosine and tryptophan biosynthesis